Terpenoid backbone biosynthesis in Porphyromonadaceae nov ERR2221365
Subsystem of AGORA2 Porphyromonadaceae nov ERR2221365, a genome-scale metabolic model of Porphyromonadaceae nov ERR2221365, version 2.01. It holds 13 reactions and 7 genes.
Reactions are grouped by the subsystem they have in other AGORA2 strains.

1. 1-deoxy-D-xylulose 5-phosphate synthase (DXPS), EC 4.1.3.37
   Glyceraldehyde 3-phosphate + proton + Pyruvate => Carbon dioxide + 1-deoxy-D-xylulose 5-phosphate  (cytoplasm)
   Genes: ERR2221365.contigs.RAST.CDS.1756

2. 1-deoxy-D-xylulose reductoisomerase, reversible (DXPRIr), EC 1.1.1.267
   1-deoxy-D-xylulose 5-phosphate + proton + Nicotinamide adenine dinucleotide phosphate - reduced <=> 2-C-methyl-D-erythritol 4-phosphate + Nicotinamide adenine dinucleotide phosphate  (cytoplasm)
   Genes: ERR2221365.contigs.RAST.CDS.2627

3. 2-C-methyl-D-erythritol 4-phosphate cytidylyltransferase (MEPCT), EC 2.7.7.60
   2-C-methyl-D-erythritol 4-phosphate + CTP + proton => 4-(cytidine 5-diphospho)-2-C-methyl-D-erythritol + Diphosphate  (cytoplasm)
   Genes: ERR2221365.contigs.RAST.CDS.2040

4. 4-(cytidine 5-diphospho)-2-C-methyl-D-erythritol kinase (CDPMEK), EC 2.7.1.148
   4-(cytidine 5-diphospho)-2-C-methyl-D-erythritol + ATP => 2-phospho-4-(cytidine 5-diphospho)-2-C-methyl-D-erythritol + ADP + proton  (cytoplasm)
   Genes: ERR2221365.contigs.RAST.CDS.965

5. 2-C-methyl-D-erythritol 2,4-cyclodiphosphate synthase (MECDPS), EC 4.6.1.12
   2-phospho-4-(cytidine 5-diphospho)-2-C-methyl-D-erythritol => 2-C-methyl-D-erythritol 2,4-cyclodiphosphate + CMP  (cytoplasm)
   Genes: ERR2221365.contigs.RAST.CDS.2858

6. 2C-methyl-D-erythritol 2,4 cyclodiphosphate dehydratase (MECDPDH2), EC 1.17.7.1
   2-C-methyl-D-erythritol 2,4-cyclodiphosphate + Nicotinamide adenine dinucleotide - reduced => 1-hydroxy-2-methyl-2-(E)-butenyl 4-diphosphate + Water + Nicotinamide adenine dinucleotide  (cytoplasm)
   Genes: ERR2221365.contigs.RAST.CDS.1944

7. 1-hydroxy-2-methyl-2-(E)-butenyl 4-diphosphate reductase (dmpp) (DMPPS), EC 1.17.1.2
   1-hydroxy-2-methyl-2-(E)-butenyl 4-diphosphate + proton + Nicotinamide adenine dinucleotide - reduced => Dimethylallyl diphosphate + Water + Nicotinamide adenine dinucleotide  (cytoplasm)
   Genes: ERR2221365.contigs.RAST.CDS.2916

8. 4-hydroxy-3-methylbut-2-enyl diphosphate reductase (NADP), reversible (DMPPS2r), EC 1.17.1.2
   1-hydroxy-2-methyl-2-(E)-butenyl 4-diphosphate + proton + Nicotinamide adenine dinucleotide phosphate - reduced <=> Dimethylallyl diphosphate + Water + Nicotinamide adenine dinucleotide phosphate  (cytoplasm)
   Genes: ERR2221365.contigs.RAST.CDS.2916

9. 1-hydroxy-2-methyl-2-(E)-butenyl 4-diphosphate reductase (ipdp) (IPDPS), EC 1.17.1.2
   1-hydroxy-2-methyl-2-(E)-butenyl 4-diphosphate + proton + Nicotinamide adenine dinucleotide - reduced => Water + Isopentenyl diphosphate + Nicotinamide adenine dinucleotide  (cytoplasm)
   Genes: ERR2221365.contigs.RAST.CDS.2916

10. all-trans-Heptaprenyltransferase (HETT), EC 2.5.1.90
   all-trans-Heptaprenyl diphosphate + Isopentenyl diphosphate => all-trans-Octaprenyl diphosphate + Diphosphate  (cytoplasm)

11. trans-hexaprenyltranstransferase (HEXTT), EC 2.5.1.30
   all-trans-Hexaprenyl diphosphate + Isopentenyl diphosphate => all-trans-Heptaprenyl diphosphate + Diphosphate  (cytoplasm)

12. Hexaprenyl-pyrophosphate-synthase (IPFPHS), EC 2.5.1.83
   Farnesyl diphosphate + 3 Isopentenyl diphosphate => all-trans-Hexaprenyl diphosphate + 3 Diphosphate  (cytoplasm)

13. isopentenyl-diphosphateNAD(P)+ oxidoreductase (IPDPS2), EC 1.17.1.2
   1-hydroxy-2-methyl-2-(E)-butenyl 4-diphosphate + proton + Nicotinamide adenine dinucleotide phosphate - reduced => Water + Isopentenyl diphosphate + Nicotinamide adenine dinucleotide phosphate  (cytoplasm)
   Genes: ERR2221365.contigs.RAST.CDS.2916